Magnetospirillum magneticum AMB-1 (ModelSEED/ProjectNotebooks): Biotin metabolism
Organism: Paramagnetospirillum magneticum
4 reactions and 4 genes.
The model file names no subsystems; reactions are grouped by the subsystem or pathway that their identifiers have in BiGG, VMH, KEGG or MetaCyc, so a group may be only a fragment of its pathway.

- Biotinyl-5-AMP + PPi -> ATP + H+ + BIOT in the cytosol. Biotin:CoA ligase (AMP-forming) (EC 6.2.1.11, 6.3.4.10, 6.3.4.11), encoded by peg_2460.
- H+ + Pimeloyl-CoA + L-Alanine -> CO2 + CoA + 8-Amino-7-oxononanoate in the cytosol. 6-Carboxyhexanoyl-CoA:L-alanine C-carboxyhexanoyltransferase (EC 2.3.1.47), encoded by peg_2447.
- S-Adenosyl-L-methionine + 8-Amino-7-oxononanoate <-> 7-8-Diaminononanoate + S-Adenosyl-4-methylthio-2-oxobutanoate in the cytosol. S-Adenosyl-L-methionine:8-amino-7-oxononanoate aminotransferase (EC 2.6.1.62), encoded by peg_2450.
- 7-8-Diaminononanoate + CO2 + ATP -> ADP + Phosphate + 3 H+ + Dethiobiotin in the cytosol. 7,8-Diaminononanoate:carbon-dioxide cyclo-ligase (EC 6.3.3.3), encoded by peg_2449.

Genes: peg_2460, peg_2450, peg_2447, peg_2449